AGORA2 Salmonella enterica subsp enterica serovar Newport str Henan 3: N-glycan degradation
Organism: Salmonella enterica subsp enterica serovar Newport str Henan 3
7 reactions and 8 genes.

- alpha-L-Fucoside + H2O ⇌ L-fucose + alcohol in the cytosol. alpha-L-fucoside fucohydrolase, encoded by WP_000024786.1.
- CMP-N-acetyl-beta-neuraminate(2-) + alpha-N-acetylneuraminosyl-(2->3)-beta-D-galactosyl-(1->4)-beta-D-glucosylceramide(1-) ⇌ CMP + GD3 + H+ in the cytosol. CMP-N-acetylneuraminate:alpha-N-acetylneuraminyl-2,3-beta-D-galactoside alpha-2,8-N-acetylneuraminyltransferase, encoded by WP_000348074.1 or G208_RS42510.
- alpha-N-Acetylneuraminyl-2,3-beta-D-galactosyl-R + CMP-N-acetyl-beta-neuraminate(2-) ⇌ alpha-N-Acetylneuraminyl-2,8-alpha-N-acetylneuraminyl-2,3-beta-D- galactosyl-R + CMP + H+ in the cytosol. CMP-N-acetylneuraminate:alpha-N-acetylneuraminyl-2,3-beta-D-galactoside alpha-2,8-N-acetylneuraminyltransferase, encoded by WP_000348074.1 or G208_RS42510.
- N-acetylneuraminate + GT1b ⇌ GQ1 + H2O in the cytosol. Acylneuraminyl hydrolase, encoded by WP_000871555.1 or G208_RS41485.
- N-acetylneuraminate + D-galactosyl-N-acylsphingosine + H+ ⇌ N-Acetylneuraminyl-Galactosylceramide + H2O in the cytosol. Acylneuraminyl hydrolase, encoded by G208_RS41485 or WP_000871555.1.
- Dolichyl phosphate D-mannose, human liver homolog + 10 H2O ⇌ dolichyl phosphate(2-) + 10 H+ + 10 D-Mannose in the cytosol. Dolichyl-beta-D-mannosyl-phosphate dolichylphosphohydrolase, encoded by WP_000595624.1.
- D-Galactosyl-1,4-beta-D-glucosyl-R + UDP-D-galactose(2-) ⇌ D-Galactosyl-1,3-beta-D-galactosyl-1,4-beta-D-glucosyl-R + H+ + UDP in the cytosol. UDP-alpha-D-galactose:D-galactosyl-(1->4)-beta-D-glucosyl-R 3-beta-galactosyltransferase, encoded by G208_RS34530 or WP_000741216.1.

Genes: WP_000024786.1, WP_000348074.1, G208_RS42510, WP_000871555.1, G208_RS41485, WP_000595624.1, G208_RS34530, WP_000741216.1